Sphingolipid metabolism in Streptococcus agalactiae CNCTC 10/84
Subsystem of 1427374.3 (emmamglass/PATHGENN), a genome-scale metabolic model of Streptococcus agalactiae CNCTC 10/84. It holds 3 reactions and 3 genes.
The model file names no subsystems; reactions are grouped by the subsystem or pathway that their identifiers have in BiGG, VMH, KEGG or MetaCyc, so a group may be only a fragment of its pathway.
The model names genes by KEGG entries, such as sagn:W903_0555. These are probably homologs, not this organism's own genes.

reaction | equation | compartment | EC | gene rule | PMID
rxn33707_c: Digalactosylceramide galactohydrolase | Digalactosylceramide + H2O ⇌ beta D-Galactose + Cerebroside | cytosol | 3.2.1.22 | sagn:W903_0555 | -
rxn15443_c: Acylneuraminyl hydrolase | Cerebroside + 5-acetamido-3,5-dideoxy-D-glycero-beta-D-galacto-non-2-ulopyranosonate ⇌ GM4 + H2O | cytosol | 3.2.1.18 | sagn:W903_1868 | -
rxn06798_c: Sulfatide sulfohydrolase | Sulfatide + H2O ⇌ Sulfate + H+ + Cerebroside | cytosol | 3.1.6.1, 3.1.6.8 | vir:X953_15095 | -